L-glutamine biosynthesis III in an organism or community that the file does not name
Subsystem of metaCycRxns (SysBioChalmers/RAVEN), a genome-scale metabolic model of an organism or community that the file does not name. It holds 9 reactions.

- ATP + Pyruvate + Phosphate <-> AMP + Phosphoenolpyruvate + PPi + H+. ATP:pyruvate,orthophosphate phosphotransferase (EC 2.7.9.1), no gene assigned.
- H2CO3 + Phosphoenolpyruvate -> Oxaloacetate + Phosphate. PEP carboxylase (EC 4.1.1.31), no gene assigned.
- Acetyl-CoA + Oxaloacetate + H2O -> Citrate + CoA + H+. Citrate oxaloacetate-lyase ((pro-3S)-CH2COO- -> acetyl-CoA) (EC 2.3.3.16, 2.3.3.1), no gene assigned.
- Citrate <-> cis-Aconitate + H2O. citrate hydro-lyase, no gene assigned.
- cis-Aconitate + H2O <-> D-threo-Isocitric acid. cis-aconitate hydratase, no gene assigned.
- NADP + D-threo-Isocitric acid <-> 2-Oxoglutarate + CO2 + NADPH. IDH (ambiguous) (EC 1.1.1.42), no gene assigned.
- 2-Oxoglutarate + L-Glutamine + 2 H+ + 2 Reduced-ferredoxins -> 2 L-Glutamate + 2 Oxidized-ferredoxins. L-glutamate:ferredoxin oxidoreductase (transaminating) (EC 1.4.7.1), no gene assigned.
- NH3 + ATP + L-Glutamate -> ADP + L-Glutamine + H+ + Phosphate. L-Glutamate:ammonia ligase (ADP-forming) (EC 6.3.1.2), no gene assigned.
- NAD + D-threo-Isocitric acid -> 2-Oxoglutarate + CO2 + NADH. Beta-ketoglutaric-isocitric carboxylase (EC 1.1.1.286, 1.1.1.41), no gene assigned.